Cardiolipin Biosynthesis CL(i-12:0/a-13:0/i-17:0/i-17:0)[rac] (SMP0589303)

Organism: Rattus norvegicus
Category: Metabolite Pathway / Metabolic
Propagated by homology from SMP0357162

Summary
Cardiolipin (CL) is an important component of the inner mitochondrial membrane where it constitutes about 20% of the total lipid composition. It is essential for the optimal function of numerous enzymes that are involved in mitochondrial energy metabolism (Wikipedia). Cardiolipin biosynthesis occurs mainly in the mitochondria, but there also exists an alternative synthesis route for CDP-diacylglycerol that takes place in the endoplasmic reticulum. This second route may supplement this pathway. All membrane-localized enzymes are coloured dark green in the image. First, dihydroxyacetone phosphate (or glycerone phosphate) from glycolysis is used by the cytosolic enzyme glycerol-3-phosphate dehydrogenase [NAD(+)] to synthesize sn-glycerol 3-phosphate. Second, the mitochondrial outer membrane enzyme glycerol-3-phosphate acyltransferase esterifies an acyl-group to the sn-1 position of sn-glycerol 3-phosphate to form 1-acyl-sn-glycerol 3-phosphate (lysophosphatidic acid or LPA). Third, the enzyme 1-acyl-sn-glycerol-3-phosphate acyltransferase converts LPA into phosphatidic acid (PA or 1,2-diacyl-sn-glycerol 3-phosphate) by esterifying an acyl-group to the sn-2 position of the glycerol backbone. PA is then transferred to the inner mitochondrial membrane to continue cardiolipin synthesis. Fourth, magnesium-dependent phosphatidate cytidylyltransferase catalyzes the conversion of PA into CDP-diacylglycerol. Fifth, CDP-diacylglycerol--glycerol-3-phosphate 3-phosphatidyltransferase synthesizes phosphatidylglycerophosphate (PGP). Sixth, phosphatidylglycerophosphatase and protein-tyrosine phosphatase dephosphorylates PGP to form phosphatidylglycerol (PG). Last, cardiolipin synthase catalyzes the synthesis of cardiolipin by transferring a phosphatidyl group from a second CDP-diacylglycerol to PG. It requires a divalent metal cation cofactor.

References
PMID 15057822, PMID 22673903, PMID 15489334, PMID 15632090